AGORA2 Escherichia coli P0304777 2: Nucleotide salvage pathway
Organism: Escherichia coli P0304777 2
4 reactions and 4 genes.

reaction | equation | compartment | EC | gene rule | PMID
Adenine Phosphoribosyltransferase | Adenine + 5-Phospho-alpha-D-ribose 1-diphosphate => AMP + Diphosphate | cytosol | 2.4.2.7, 2.4.2.8 | ECP03047772_RS12415 | -
Guanine Phosphoribosyltransferase | Guanine + 5-Phospho-alpha-D-ribose 1-diphosphate => GMP + Diphosphate | cytosol | 2.4.2.22, 2.4.2.7, 2.4.2.8 | ECP03047772_RS02850 or ECP03047772_RS03425 | -
Hypoxanthine Phosphoribosyltransferase (Hypoxanthine) | Hypoxanthine + 5-Phospho-alpha-D-ribose 1-diphosphate => IMP + Diphosphate | cytosol | 2.4.2.8 | ECP03047772_RS02850 | -
uracil phosphoribosyltransferase | 5-Phospho-alpha-D-ribose 1-diphosphate + uracil => Diphosphate + UMP | cytosol | 2.4.2.9 | ECP03047772_RS15185 and unknown gene | -